2014_05_30_model (marichards/methanococcus): Purine metabolism
Organism: an organism or community that the file does not name
31 reactions and 24 genes.
The model file names no subsystems; reactions are grouped by the subsystem or pathway that their identifiers have in BiGG, VMH, KEGG or MetaCyc, so a group may be only a fragment of its pathway.

1. Ribonucleotide reductase: ATP, EC 1.17.4.2
   Reduced thioredoxin + ATP -> Oxidized thioredoxin + H2O + dATP  (cytosol)
   Genes: mmp0227

2. ATP:nucleoside-diphosphate phosphatransferase, EC 2.7.4.6
   ATP + dADP <-> ADP + dATP  (cytosol)
   Genes: mmp0283

3. ATP:inosine 5'-phosphotransferase, EC 2.7.1.73
   ATP + Inosine <-> ADP + IMP  (cytosol)
   Genes: mmp0418

4. IMP 1,2-hydrolase (decyclizing), EC 2.1.2.3, 3.5.4.10
   H2O + IMP <-> FAICAR  (cytosol)
   Genes: mmp1373 or mmp1310

5. IMP:NAD+ oxidoreductase, EC 1.1.1.205
   H2O + NAD + IMP <-> H + NADH + XMP  (cytosol)
   Genes: mmp0133

6. Xanthosine-5'-phosphate:L-glutamine amido-ligase (AMP-forming), EC 6.3.5.2
   H2O + ATP + L-Glutamine + XMP -> H + PPi + L-Glutamate + AMP + GMP  (cytosol)
   Genes: mmp894 and mmp1445

7. ATP:inosine 5'-phosphotransferase, EC 2.7.1.73
   ATP + Guanosine <-> ADP + GMP  (cytosol)
   Genes: mmp0418

8. IMP:L-aspartate ligase (GDP-forming), EC 6.3.4.4
   L-Aspartate + GTP + IMP -> 2 H + Phosphate + Adenylosuccinate + GDP  (cytosol)
   Genes: mmp1432

9. N6-(1,2-Dicarboxyethyl)AMP AMP-lyase, EC 4.3.2.2
   Adenylosuccinate <-> Fumarate + AMP  (cytosol)
   Genes: mmp0971

10. 1-(5'-Phosphoribosyl)-5-amino-4-(N-succinocarboxamide)-imidazole, EC 4.3.2.2
   SAICAR <-> Fumarate + AICAR  (cytosol)
   Genes: mmp0971

11. 10-Formyltetrahydrofolate:5'-phosphoribosyl-5-amino-4-, EC 2.1.2.3
   AICAR + 10-Formyltetrahydrofolate -> FAICAR + Tetrahydrofolate  (cytosol)

12. 10-Formyltetrahydrofolate:5'-phosphoribosylglycinamide, EC 2.1.2.2
   H + N-Formyl-GAR + Tetrahydrofolate -> GAR + 10-Formyltetrahydrofolate  (cytosol)
   Genes: mmp0178 or mmp0179

13. 1-(5-Phosphoribosyl)-5-amino-4-carboxyimidazole:L-aspartate ligase, EC 6.3.2.6
   5'-Phosphoribosyl-4-carboxy-5-aminoimidazole + ATP + L-Aspartate -> 2 H + Phosphate + ADP + SAICAR  (cytosol)
   Genes: mmp0540

14. 5'-Phosphoribosylformylglycinamide:L-glutamine amido-ligase, EC 6.3.5.3
   H2O + ATP + L-Glutamine + N-Formyl-GAR -> H + Phosphate + ADP + 5'-Phosphoribosylformylglycinamidine + L-Glutamate  (cytosol)
   Genes: mmp0178 and (mmp0179 or mmp0882) and mmp0179

15. 2-(Formamido)-N1-(5-phosphoribosyl)acetamidine cyclo-ligase, EC 6.3.3.1
   ATP + 5'-Phosphoribosylformylglycinamidine <-> H + Phosphate + ADP + AIR  (cytosol)
   Genes: mmp1254 or mmp0882

16. ADPribose ribophosphohydrolase, EC 3.6.1.-, 3.6.1.13, 3.6.1.21
   H2O + ADPribose -> ribose-5-phosphate + AMP  (cytosol)
   Genes: mmp0339

17. 5'-Inosinate phosphoribohydrolase, EC 3.2.2.12
   ribose-5-phosphate + HYXN -> H2O + IMP  (cytosol)

18. ATP:nucleoside-diphosphate phosphatransferase, EC 2.7.4.6
   ATP + IDP <-> ADP + ITP  (cytosol)
   Genes: mmp0283

19. Ribonucleotide reductase: GTP, EC 1.17.4.2
   Reduced thioredoxin + GTP -> Oxidized thioredoxin + H2O + dGTP  (cytosol)
   Genes: mmp0227

20. ATP:nucleoside-diphosphate phosphatransferase, EC 2.7.4.6
   ATP + dGDP <-> ADP + dGTP  (cytosol)
   Genes: mmp0283

21. 5-Phosphoribosylamine:pyrophosphate phosphoribosyltransferase, EC 2.4.2.14
   H2O + L-Glutamine + PRPP -> PPi + L-Glutamate + 5-Phosphoribosylamine  (cytosol)
   Genes: mmp1146

22. 5-Phospho-D-ribosylamine:glycine ligase (ADP-forming), EC 6.3.4.13
   ATP + Glycine + 5-Phosphoribosylamine -> H + Phosphate + ADP + GAR  (cytosol)
   Genes: mmp0392

23. 1-(5-Phospho-D-ribosyl)-5-amino-4-imidazolecarboxylate carboxy-lyase, EC 4.1.1.21
   H + 5'-Phosphoribosyl-4-carboxy-5-aminoimidazole -> CO2 + AIR  (cytosol)
   Genes: mmp0282

24. AMP:pyrophosphate phosphoribosyltransferase, EC 2.4.2.7, 2.4.2.8
   Adenine + PRPP -> PPi + AMP  (cytosol)
   Genes: mmp0660 or mmp0145

25. ATP pyrophosphate-lyase (cyclizing), EC 4.6.1.1
   ATP -> PPi + cAMP  (cytosol)
   Genes: mmp1064 or mmp1120

26. ATP:nucleoside-diphosphate phosphatransferase, EC 2.7.4.6
   ATP + GDP <-> ADP + GTP  (cytosol)
   Genes: mmp0283

27. ATP phosphohydrolase (protein-secreting), EC 3.6.1.15, 3.6.1.3, 3.6.1.5
   H2O + ATP -> H + Phosphate + ADP  (cytosol)

28. rxn04457
   H + 5-Hydroxy-2-oxo-4-ureido-2_5-dihydro-1H-imidazole-5-carboxylate -> CO2 + R-Allantoin  (cytosol)

29. rxn04456, EC 4.1.1.-
   H + 5-Hydroxy-2-oxo-4-ureido-2_5-dihydro-1H-imidazole-5-carboxylate -> CO2 + Allantoin  (cytosol)

30. ATP:sulfate adenylyltransferase, EC 2.7.7.4
   H + ATP + Sulfate -> PPi + APS  (cytosol)
   Genes: mmp0941

31. ATP:adenosine 5'-phosphotransferase, EC 2.7.1.20, 2.7.1.74
   ATP + Adenosine -> ADP + AMP  (cytosol)
   Genes: mmp0418

Genes: mmp1254, mmp0882, mmp0227, mmp0418, mmp0283, mmp1373, mmp1310, mmp0971, mmp0540, mmp0178, mmp0179, mmp0339, mmp1146, mmp0133, mmp0282, mmp0660, mmp0145, mmp1432, mmp1064, mmp1120, mmp0392, mmp894, mmp1445, mmp0941